One subsystem of SRR9274765.asm1 (Gibbons-Lab/2021_microbiome_course_data), a genome-scale metabolic model of an organism or community that the file does not name: 6 reactions and 8 genes.
The model file names no subsystems; reactions are grouped by the subsystem or pathway that their identifiers have in BiGG, VMH, KEGG or MetaCyc, so a group may be only a fragment of its pathway.

1. 1,3-propanediol dehydrogenase, EC 1.1.1.202
   3-Hydroxypropanal + H+ + NADH ⇌ 1,3-Propanediol + NAD+  (cytosol)
   Genes: k141_148_3

2. Isobutyryl-CoA mutase, EC 5.4.99.13
   Butanoyl-CoA ⇌ Isobutyryl-CoA  (cytosol)
   Genes: k141_85_3

3. Inositol 2-dehydrogenase, EC 1.1.1.18
   Myo-Inositol + NAD+ → 2-Inosose + H+ + NADH  (cytosol)

4. 3-oxoacid CoA-transferase (Succinyl-CoA: acetoacetate), EC 2.8.3.5
   Acetoacetate + Succinyl-CoA ⇌ Acetoacetyl-CoA + Succinate  (cytosol)
   Genes: k141_75_15

5. Fumarate reductase / succinate dehydrogenase (irreversible) (periplasmic, membrane potential dissipating)
   2 H+ [periplasm] + Menaquinone 8 [cytosol] + Succinate [cytosol] → Fumarate [cytosol] + 2 H+ [cytosol] + Menaquinol 8 [cytosol]
   Genes: k141_143_210 or (k141_53_11 and k141_53_12 and k141_53_13)

6. Pyruvate,phosphate dikinase., EC 2.7.9.1
   ATP + Phosphate + Pyruvate → AMP + H+ + Phosphoenolpyruvate + Diphosphate  (cytosol)
   Genes: k141_114_3

Subsystem: Central Metabolism